Nitrogen metabolism in Bacillus cereus BAG3X2 1
Subsystem of AGORA2 Bacillus cereus BAG3X2 1, a genome-scale metabolic model of Bacillus cereus BAG3X2 1, version 2.01. It holds 8 reactions and 7 genes.

- Cyanate + H2O => Carbamate in the cytosol. carbamate hydro-lyase (EC 4.2.1.104), encoded by IE3_RS02385 or WP_033657709.1. MetaNetX MNXR17227.
- Carbamate + 2 H+ <=> CO2 + Ammonium in the cytosol. carbamate hydro-lyase (EC 4.2.1.104), encoded by IE3_RS02385 or WP_033657709.1. MetaNetX MNXR81877.
- Cyanate + H+ + Bicarbonate <=> Carbamate + CO2 in the cytosol. Cyanate C-N-lyase, encoded by WP_033657709.1 or IE3_RS02385.
- 6 Oxidized ferredoxin + 4 H2O + 2 Ammonium <=> 6 Reduced ferredoxin + 4 H+ + 2 Nitrite in the cytosol. Ferredoxin--nitrite reductase (EC 1.7.7.1), encoded by WP_000119597.1. MetaNetX MNXR93960.
- H2O + NAD+ + Ammonium <=> 2 H+ + Hydroxylamine + NADH in the cytosol. NADH:hydroxylamine oxidoreductase, encoded by IE3_RS10820 or WP_002099720.1.
- NADH + 2 Nitric oxide + 2 O2 => H+ + NAD+ + 2 Nitrate in the cytosol. nitric oxide dioxygenase (EC 1.14.12.17), encoded by 1053183.3.4025_87.peg. MetaNetX MNXR3849.
- H+ + NADPH + Nitrate => H2O + NADP+ + Nitrite in the cytosol. nitrate reductase NADPH (EC 1.7.1.3), encoded by IE3_RS00580. MetaNetX MNXR6576.
- NADPH + 2 Nitric oxide + 2 O2 => H+ + NADP+ + 2 Nitrate in the cytosol. nitric oxide dioxygenase (EC 1.14.12.17), encoded by 1053183.3.4025_87.peg. MetaNetX MNXR3850.

Genes: IE3_RS02385, WP_033657709.1, WP_000119597.1, IE3_RS10820, WP_002099720.1, 1053183.3.4025_87.peg, IE3_RS00580